KBase model GCF_000191145.1: Citrate cycle (TCA cycle)
Organism: Acinetobacter pittii PHEA-2
11 reactions and 14 genes.
The model file names no subsystems; reactions are grouped by the subsystem or pathway that their identifiers have in BiGG, VMH, KEGG or MetaCyc, so a group may be only a fragment of its pathway.

1. (S)-malate:NAD+ oxidoreductase, EC 1.1.1.299, 1.1.1.37
   NAD + L-Malate ⇌ NADH + Oxaloacetate + H+  (cytosol)
   Genes: mdh
   KEGG R00342

2. acetyl-CoA:oxaloacetate C-acetyltransferase (thioester-hydrolysing), EC 2.3.3.1, 2.3.3.16, 2.3.3.3
   H2O + Acetyl-CoA + Oxaloacetate → CoA + H+ + Citrate  (cytosol)
   Genes: gltA
   KEGG R00351

3. citrate hydro-lyase (cis-aconitate-forming), EC 4.2.1.3, 4.2.1.4
   Citrate ⇌ H2O + cis-Aconitate  (cytosol)
   Genes: acnB or (acnB and acnA)
   KEGG R01325

4. isocitrate hydro-lyase (cis-aconitate-forming), EC 4.2.1.3
   Isocitrate ⇌ H2O + cis-Aconitate  (cytosol)
   Genes: acnB or (acnB and acnA)
   KEGG R01900

5. Succinate:CoA ligase (ADP-forming), EC 6.2.1.5
   ATP + CoA + Succinate ⇌ ADP + Phosphate + Succinyl-CoA  (cytosol)
   Genes: sucC and sucD
   KEGG R00405

6. succinyl-CoA:enzyme N6-(dihydrolipoyl)lysine S-succinyltransferase, EC 2.3.1.61
   Succinyl-CoA + Dihydrolipoamide ⇌ CoA + S-Succinyldihydrolipoamide  (cytosol)
   Genes: sucB
   KEGG R02570

7. 3-Carboxy-1-hydroxypropyl-ThPP:lipoamde, EC 1.2.4.2
   Lipoamide + 3-Carboxy-1-hydroxypropyl-ThPP ⇌ TPP + S-Succinyldihydrolipoamide  (cytosol)
   Genes: sucA
   KEGG R03316

8. 2-Oxoglutarate:Thiamin diphosphate 2-oxidoreductase(decarboxylating, EC 1.2.4.2
   2-Oxoglutarate + TPP + H+ → CO2 + 3-Carboxy-1-hydroxypropyl-ThPP  (cytosol)
   Genes: sucA
   KEGG R00621

9. (S)-malate hydro-lyase (fumarate-forming), EC 4.2.1.2
   L-Malate ⇌ H2O + Fumarate  (cytosol)
   Genes: fumA or fumC
   KEGG R01082

10. Isocitrate:NADP+ oxidoreductase (decarboxylating), EC 1.1.1.42
   NADP + Isocitrate ⇌ NADPH + H+ + Oxalosuccinate  (cytosol)
   Genes: icd and idh2 and idh and idh3
   KEGG R01899

11. oxalosuccinate carboxy-lyase (2-oxoglutarate-forming), EC 1.1.1.42, 4.1.1.-
   H+ + Oxalosuccinate → CO2 + 2-Oxoglutarate  (cytosol)
   Genes: icd and idh2 and idh and idh3
   KEGG R00268

Genes: icd, idh2, idh, idh3, sucA, sucB, mdh, sucC, sucD, fumA, fumC, acnB, acnA, gltA